thiamine diphosphate biosynthesis II (Bacillus) in an organism or community that the file does not name
Subsystem of TRUNC_070 (petemeng/metagenomics-best-practices), a genome-scale metabolic model of an organism or community that the file does not name. It holds 3 reactions and 2 genes.

1. 2-methyl-4-amino-5-hydroxymethylpyrimidine-diphosphate:4-methyl-5-(2-phosphoethyl)-thiazole 2-methyl-4-aminopyridine-5-methenyltransferase (rxn02305_c0), EC 2.5.1.3
   4-Methyl-5--2-phosphoethyl-thiazole + 4-Amino-2-methyl-5-diphosphomethylpyrimidine -> PPi + Thiamine phosphate  (cytosol)
   Genes: TRUNC_070__k141_50134_99
   KEGG R03223; MetaNetX MNXR104908

2. ATP:thiamin-phosphate phosphotransferase (rxn00438_c0), EC 2.7.4.16
   H+ + ATP + Thiamine phosphate -> TPP + ADP  (cytosol)
   Genes: TRUNC_070__k141_20443_24
   KEGG R00617; MetaNetX MNXR104907

3. thiamine-phosphate diphosphorylase (rxn23042_c0), EC 2.5.1.3
   H+ + 4-Amino-2-methyl-5-diphosphomethylpyrimidine + 2-(2-Carboxy-4-methylthiazol-5-yl)ethyl phosphate -> CO2 + PPi + Thiamine phosphate  (cytosol)
   Genes: TRUNC_070__k141_50134_99